A KEGG organism pathway
Organism: Zea mays (maize) (Eukaryotes > Plants > Monocots > Grass family) (part 11 of 14)
The steps and any description are KEGG's general ones. This genome's genes are matched to them by orthology.

Further reactions:
  UDP-glucose <=> alpha,alpha'-Trehalose 6-phosphate. UDP-glucose + alpha-D-Glucose 6-phosphate <=> UDP + alpha,alpha'-Trehalose 6-phosphate (R02737, EC 2.4.1.15). Catalysed by trehalose 6-phosphate synthase/phosphatase: 100170239, 100191265, 100217143, 100281927, 100381759, 100501482, 100501519, 103636651, 103643324, 103645270, 103651208, 103653427, 103654185, 103656036, 109942025.
  alpha,alpha'-Trehalose 6-phosphate <=> alpha,alpha-Trehalose. alpha,alpha'-Trehalose 6-phosphate + H2O <=> alpha,alpha-Trehalose + Orthophosphate (R02778, EC 3.1.3.12). Catalysed by trehalose 6-phosphate phosphatase: 100216724, 100272656, 100273093, 100275460, 100285860, 100381600, 103627752, 103632655, 103647672, 103647869, 107546758, 677667, 732774; trehalose 6-phosphate synthase/phosphatase: 100170239, 100191265, 100217143, 100281927, 100381759, 100501482, 100501519, 103636651, 103643324, 103645270, 103651208, 103653427, 103654185, 103656036, 109942025.
  Cellobiose <=> D-Glucose. Cellobiose + H2O <=> 2 D-Glucose (R00306, EC 3.2.1.21). Catalysed by beta-glucosidase: 100174972, 100192939, 100279348, 100279909, 100280071, 100281760, 100381862, 100501315, 100502335, 542414, 732807; beta-glucosidase: 100191390, 100279291, 100280148, 103625882, 103630392, 103654957, 541703, 542684; beta-glucosidase: 100193998, 100272792, 100274288, 100282438, 100284659, 103626358, 103634742, 103643865, 103646225, 103646226.
  Cellulose <=> Cellodextrin. Cellulose + H2O <=> Cellulose + Cellodextrin (R11307, EC 3.2.1.4). Catalysed by endoglucanase: 100192969, 100216867, 100274698, 100281146, 100281579, 100285091, 100285405, 100285574, 100381926, 100501706, 103630931, 103633084, 103634987, 103641675, 103641803, 103642193, 103642232.
  Cellodextrin <=> Cellobiose. Cellodextrin + (n-2) H2O <=> (n-2) D-Glucose + Cellobiose (R02887, EC 3.2.1.21). Catalysed by beta-glucosidase: 100174972, 100192939, 100279348, 100279909, 100280071, 100281760, 100381862, 100501315, 100502335, 542414, 732807; beta-glucosidase: 100191390, 100279291, 100280148, 103625882, 103630392, 103654957, 541703, 542684; beta-glucosidase: 100193998, 100272792, 100274288, 100282438, 100284659, 103626358, 103634742, 103643865, 103646225, 103646226.
  Cellodextrin <=> Cellobiose (R11308, EC 3.2.1.4). Catalysed by endoglucanase: 100192969, 100216867, 100274698, 100281146, 100281579, 100285091, 100285405, 100285574, 100381926, 100501706, 103630931, 103633084, 103634987, 103641675, 103641803, 103642193, 103642232.
  1,3-beta-D-Glucan <=> D-Glucose. 1,3-beta-D-Glucan + H2O <=> D-Glucose + 1,3-beta-D-Glucan (R00308, EC 3.2.1.39). Catalysed by glucan endo-1,3-beta-glucosidase 1/2/3: 100191471, 100283770, 100285928; glucan endo-1,3-beta-glucosidase 4: 100192598, 100282931, 103635596, 103639107; glucan endo-1,3-beta-glucosidase 5/6: 100284665, 103652987.
  beta-D-Glucoside <=> D-Glucose. beta-D-Glucoside + H2O <=> D-Glucose + ROH (R03527, EC 3.2.1.21). Catalysed by beta-glucosidase: 100174972, 100192939, 100279348, 100279909, 100280071, 100281760, 100381862, 100501315, 100502335, 542414, 732807; beta-glucosidase: 100191390, 100279291, 100280148, 103625882, 103630392, 103654957, 541703, 542684; beta-glucosidase: 100193998, 100272792, 100274288, 100282438, 100284659, 103626358, 103634742, 103643865, 103646225, 103646226.
  UDP-glucuronate <=> UDP-apiose. UDP-glucuronate <=> UDP-apiose + CO2 (R01386). Catalysed by UDP-apiose/xylose synthase: 100282841, 542159.
  D-Glucuronolactone <=> D-Glucarate. D-Glucuronolactone + NAD+ + 2 H2O <=> D-Glucarate + NADH + H+ (R02957, EC 1.2.1.3). Catalysed by aldehyde dehydrogenase (NAD+): 100280692, 100281700, 100284774, 100285809, 100382449, 542567, 732806; aldehyde dehydrogenase family 7 member A1: 100282748.
  (GlcNAc)3 (LFuc)1 (Man)3 (Asn)1 <=> (GlcNAc)3 (LFuc)2 (Man)3. GDP-L-fucose + G10770 <=> GDP + G05477 (R11318, EC 2.4.1.214). Catalysed by glycoprotein 3-alpha-L-fucosyltransferase: 100273557, 778434.
  (GlcNAc)4 (Man)3 (Asn)1 <=> (GlcNAc)4 (Man)3 (Xyl)1 (Asn)1. UDP-D-xylose + G00015 <=> UDP + G00179 (R06016, EC 2.4.2.38). Catalysed by glycoprotein 2-beta-D-xylosyltransferase: 732746.
  (GlcNAc)4 (Man)3 (Xyl)1 (Asn)1 <=> (GlcNAc)4 (LFuc)1 (Man)3 (Xyl)1 (Asn)1. GDP-L-fucose + G00179 <=> GDP + G13056 (R09318, EC 2.4.1.214). Catalysed by glycoprotein 3-alpha-L-fucosyltransferase: 100273557, 778434.
  Indole-3-acetaldehyde <=> Indole-3-acetate. Indole-3-acetaldehyde + NAD+ + H2O <=> Indole-3-acetate + NADH + H+ (R02678, EC 1.2.1.3). Catalysed by aldehyde dehydrogenase (NAD+): 100280692, 100281700, 100284774, 100285809, 100382449, 542567, 732806; aldehyde dehydrogenase family 7 member A1: 100282748.
  Indole-3-acetaldehyde <=> Indole-3-acetate. Indole-3-acetaldehyde + Oxygen + H2O <=> Indole-3-acetate + Hydrogen peroxide (R02681, EC 1.2.3.7). Catalysed by indole-3-acetaldehyde oxidase: 103644157, AO1 (542228), AO2 (542229).
  Indolepyruvate <=> Indole-3-acetate. Indolepyruvate + NADPH + H+ + Oxygen <=> Indole-3-acetate + NADP+ + H2O + CO2 (R10181, EC 1.14.13.168). Catalysed by indole-3-pyruvate monooxygenase: 100037821, 100192827, 100280444, 100281459, 100281570, 100281864, 100282971, 100282977, 100283420, 100285486, 103629142, 103631751, 103646858, 103649553, 103652869, 103655123, 109945481.
  (Indol-3-yl)acetamide <=> Indole-3-acetate. (Indol-3-yl)acetamide + H2O <=> Indole-3-acetate + Ammonia (R03096, EC 3.5.1.4). Catalysed by amidase: 100283862, 100384731, 103646736.
  L-Tryptophan <=> Indolepyruvate. L-Tryptophan + Pyruvate <=> Indolepyruvate + L-Alanine (R10180, EC 2.6.1.99). Catalysed by L-tryptophan---pyruvate aminotransferase: 100193435, 100272716, 100285505, 103634861, 103649700.
  3,4-Dihydroxy-L-phenylalanine <=> L-Tyrosine. Oxygen + 2 L-Tyrosine <=> 2 3,4-Dihydroxy-L-phenylalanine (R00031, EC 1.10.3.1). Catalysed by polyphenol oxidase: 100275424, 100281477, 100283178, 103641120, 103641967, 103651121.
  3,4-Dihydroxy-L-phenylalanine <=> Dopaquinone. Oxygen + 2 3,4-Dihydroxy-L-phenylalanine <=> 2 Dopaquinone + 2 H2O (R00045, EC 1.10.3.1). Catalysed by polyphenol oxidase: 100275424, 100281477, 100283178, 103641120, 103641967, 103651121.
  3-Hydroxyanthranilate <=> Cinnavalininate. 2 3-Hydroxyanthranilate + 4 Oxygen <=> Cinnavalininate + 2 Superoxide + 2 Hydrogen peroxide + 2 H+ (R02670, EC 1.11.1.6). Catalysed by catalase: 542230, 542369, 542370.
  Nicotinate D-ribonucleotide <=> Nicotinate. Nicotinate D-ribonucleotide + Diphosphate + ADP + Orthophosphate <=> Nicotinate + 5-Phospho-alpha-D-ribose 1-diphosphate + ATP + H2O + H+ (R01724, EC 6.3.4.21). Catalysed by nicotinate phosphoribosyltransferase: 100274271, 100286133, 103646450.
  Nicotinate D-ribonucleotide <=> Deamino-NAD+. Deamino-NAD+ + H2O <=> AMP + Nicotinate D-ribonucleotide (R03004, EC 3.6.1.22, 3.6.1.9). Catalysed by ectonucleotide pyrophosphatase/phosphodiesterase family member 1/3: 100280465; NAD+ diphosphatase: 100283048.
  Nicotinate D-ribonucleotide <=> Nicotinate D-ribonucleoside. Nicotinate D-ribonucleotide + H2O <=> Nicotinate D-ribonucleoside + Orthophosphate (R03346, EC 3.1.3.5, 3.1.3.-). Catalysed by 5'/3'-nucleotidase: 100280755, 100284704, 103632103; pyrimidine and pyridine-specific 5'-nucleotidase: 100193647.
  Nicotinate D-ribonucleoside <=> Nicotinate. Nicotinate D-ribonucleoside + H2O <=> Nicotinate + D-Ribose (R10046, EC 3.2.2.3). Catalysed by uridine nucleosidase: 100193643, 100274097, 100282231, 100284073, 542168.
  NAD+ <=> NADP+. ATP + NAD+ <=> ADP + NADP+ (R00104, EC 2.7.1.23). Catalysed by NAD+ kinase: 100193842, 100281602, 100285591, 103646963, 103654587.
  NAD+ <=> Nicotinamide. NAD+ + Histone N6-acetyl-L-lysine + H2O <=> Nicotinamide + Histone-L-lysine + O-Acetyl-ADP-ribose + H+ (R10633, EC 2.3.1.286). Catalysed by NAD-dependent protein deacetylase/lipoamidase sirtuin 4: 103642296; NAD-dependent protein deacetylase sirtuin 6: 542568.
  NAD+ <=> Nicotinamide. NAD+ + Protein N6-acetyl-L-lysine + H2O <=> Nicotinamide + Protein lysine + O-Acetyl-ADP-ribose + H+ (R10634, EC 2.3.1.286). Catalysed by NAD-dependent protein deacetylase/lipoamidase sirtuin 4: 103642296; NAD-dependent protein deacetylase sirtuin 6: 542568.
  dGDP <=> dGTP. dGTP + Pyruvate <=> dGDP + Phosphoenolpyruvate (R01858, EC 2.7.1.40). Catalysed by pyruvate kinase: 100191365, 100191614, 100193244, 100272951, 100272999, 100273990, 100282820, 100283452, 100283899, 103644177, 542177, 606466.
  dGDP <=> dGMP. ATP + dGMP <=> ADP + dGDP (R02090, EC 2.7.4.8). Catalysed by guanylate kinase: 100283207, 100284281.
  dCDP <=> dCMP. ATP + dCMP <=> ADP + dCDP (R01665, EC 2.7.4.14). Catalysed by UMP-CMP kinase: 100193828, 100281735, 100282335, 100283047.
  dCDP <=> dCMP. dCDP + H2O <=> dCMP + Orthophosphate (R01667, EC 3.6.1.12). Catalysed by dCTP diphosphatase: 100281061, 100282064, 103646230.
  Links Enzyme N6-(lipoyl)lysine + 4-Methyl-2-oxopentanoate and [Dihydrolipoyllysine-residue (2-methylpropanoyl)transferase] S-(3-methylbutanoyl)dihydrolipoyllysine. 4-Methyl-2-oxopentanoate + Enzyme N6-(lipoyl)lysine <=> [Dihydrolipoyllysine-residue (2-methylpropanoyl)transferase] S-(3-methylbutanoyl)dihydrolipoyllysine + CO2 (R01702, EC 1.2.4.4). Catalysed by 2-oxoisovalerate dehydrogenase E1 component subunit alpha: 100191513; 2-oxoisovalerate dehydrogenase E1 component subunit beta: 100273293.
  (22S)-22-Hydroxycampest-4-en-3-one <=> Campest-4-en-3-one. Campest-4-en-3-one + Oxygen + [Reduced NADPH---hemoprotein reductase] <=> (22S)-22-Hydroxycampest-4-en-3-one + [Oxidized NADPH---hemoprotein reductase] + H2O (R07452, EC 1.14.14.178). Catalysed by steroid 22S-hydroxylase: 100191562; steroid 22S-hydroxylase: 100217085.
  22alpha-Hydroxy-5alpha-campestan-3-one <=> 5alpha-Campestan-3-one. 5alpha-Campestan-3-one + Oxygen + [Reduced NADPH---hemoprotein reductase] <=> 22alpha-Hydroxy-5alpha-campestan-3-one + [Oxidized NADPH---hemoprotein reductase] + H2O (R07453, EC 1.14.14.178). Catalysed by steroid 22S-hydroxylase: 100191562; steroid 22S-hydroxylase: 100217085.
  5alpha-Campestan-3-one <=> Campest-4-en-3-one. Campest-4-en-3-one + NADPH + H+ <=> 5alpha-Campestan-3-one + NADP+ (R07429, EC 1.3.1.22). Catalysed by steroid 5-alpha-reductase: 100283443.
  3-Dehydro-6-deoxoteasterone <=> 6-Deoxoteasterone. 6-Deoxoteasterone <=> 3-Dehydro-6-deoxoteasterone (R07449, EC 1.14.-.-). Catalysed by steroid 3-oxidase: 100384722, 103630138.
  3-Dehydro-6-deoxoteasterone <=> 6-Deoxoteasterone. 6-Deoxoteasterone + [Reduced NADPH---hemoprotein reductase] + Oxygen <=> 3-Dehydro-6-deoxoteasterone + [Oxidized NADPH---hemoprotein reductase] + 2 H2O (R12965, EC 1.14.19.79). Catalysed by 3beta,22alpha-dihydroxysteroid 3-dehydrogenase: 100272666, 103647105.
  1,4-beta-D-Mannan <=> D-Mannose. 1,4-beta-D-Mannan + (n-1) H2O <=> n D-Mannose (R01332, EC 3.2.1.78). Catalysed by mannan endo-1,4-beta-mannosidase: 100191416, 100279398, 100280295, 103628997, 103638326, 103644285, 103647149.
  GDP-mannose <=> GDP-L-gulose (R07672, EC 5.1.3.18). Catalysed by GDP-D-mannose 3', 5'-epimerase: 100192102, 100280325.
  GDP-L-gulose <=> GDP-L-galactose (R07673, EC 5.1.3.-). Catalysed by GDP-D-mannose 3', 5'-epimerase: 100192102, 100280325.
  Ascorbate <=> Dehydroascorbate. Oxygen + 2 Ascorbate <=> 2 Dehydroascorbate + 2 H2O (R00068, EC 1.10.3.3). Catalysed by L-ascorbate oxidase: 100194388, 100273169, 100285297, 100285407, 100285598.
  Ascorbate <=> Monodehydroascorbate. NAD+ + 2 Ascorbate <=> NADH + 2 Monodehydroascorbate + H+ (R00095, EC 1.6.5.4). Catalysed by monodehydroascorbate reductase (NADH): 100193942, 100272772, 100279805, 100382120, 100501585.
  Ascorbate <=> Dehydroascorbate. Ascorbate + Hydrogen peroxide <=> Dehydroascorbate + 2 H2O (R00644, EC 1.11.1.11). Catalysed by L-ascorbate peroxidase: 100193740, 100193965, 100194161, 100282326, 100283135, 100285887, 103634173, 103634427, 103639279, 542476.
  Ascorbate <=> Dehydroascorbate. Dehydroascorbate + 2 Glutathione <=> Glutathione disulfide + Ascorbate (R01108, EC 1.8.5.1). Catalysed by glutathione dehydrogenase/transferase: dhar3 (100191219), dhar1 (100273125), dhar4 (100285047), dhar2 (100382696).
  Ascorbate <=> Monodehydroascorbate. 2 Ascorbate + Hydrogen peroxide <=> 2 Monodehydroascorbate + 2 H2O (R09540, EC 1.11.1.11). Catalysed by L-ascorbate peroxidase: 100193740, 100193965, 100194161, 100282326, 100283135, 100285887, 103634173, 103634427, 103639279, 542476.
  Formate <=> CO2. Formate + NAD+ <=> H+ + CO2 + NADH (R00519, EC 1.17.1.9). Catalysed by formate dehydrogenase: 103626385, 103627631, 103628127, 103636074, 103638381, 103654936, 542657.
  Oxalate <=> Oxalyl-CoA. ATP + Oxalate + CoA <=> AMP + Diphosphate + Oxalyl-CoA (R01558, EC 6.2.1.8). Catalysed by oxalate---CoA ligase: 100285908, 103636394.
  L-Arginine <=> N(omega)-Hydroxyarginine. L-Arginine + Oxygen + NADPH + H+ <=> N(omega)-Hydroxyarginine + NADP+ + H2O (R00558, EC 1.14.13.39). Catalysed by nitric oxide-associated protein 1, plant: 100381773.
  N(omega)-Hydroxyarginine <=> Nitric oxide. NADPH + 2 N(omega)-Hydroxyarginine + 2 Oxygen + H+ <=> NADP+ + 2 Nitric oxide + 2 L-Citrulline + 2 H2O (R00111, EC 1.14.13.39). Catalysed by nitric oxide-associated protein 1, plant: 100381773.
  4-Guanidinobutanamide <=> 4-Guanidinobutanoate. 4-Guanidinobutanamide + H2O <=> 4-Guanidinobutanoate + Ammonia (R03180, EC 3.5.1.4). Catalysed by amidase: 100283862, 100384731, 103646736.
  L-Citrulline <=> L-Arginine. 2 L-Arginine + 4 Oxygen + 3 NADPH + 3 H+ <=> 2 Nitric oxide + 2 L-Citrulline + 3 NADP+ + 4 H2O (R00557, EC 1.14.13.39). Catalysed by nitric oxide-associated protein 1, plant: 100381773.
  Gibberellin A12 <=> Gibberellin A53 (R06329). Catalysed by gibberellin 13-oxidase: 100274525, CYP714B3 (100383295).
  Indole <=> L-Tryptophan. L-Serine + Indole <=> L-Tryptophan + H2O (R00674, EC 4.2.1.20). Catalysed by tryptophan synthase alpha chain: 100170238, 103644181, 541855; tryptophan synthase beta chain: 732803, 732842; tryptophan synthase beta chain: 109623449.
  Pyridoxal phosphate <=> Pyridoxamine phosphate. Pyridoxamine phosphate + H2O + Oxygen <=> Pyridoxal phosphate + Ammonia + Hydrogen peroxide (R00277, EC 1.4.3.5). Catalysed by pyridoxamine 5'-phosphate oxidase: 100277985.
  Pyridoxamine phosphate <=> Pyridoxamine. ATP + Pyridoxamine <=> ADP + Pyridoxamine phosphate (R02493, EC 2.7.1.35). Catalysed by pyridoxine kinase: 100283562.
  Pyridoxamine phosphate <=> Pyridoxamine. Pyridoxamine + Orthophosphate <=> Pyridoxamine phosphate + H2O (R02494, EC 3.1.3.74). Catalysed by pyridoxal phosphate phosphatase PHOSPHO2: 100281893, 100502503, 103636051.
  D-Gluconic acid <=> 6-Phospho-D-gluconate. ATP + D-Gluconic acid <=> ADP + 6-Phospho-D-gluconate (R01737, EC 2.7.1.12). Catalysed by gluconokinase: 100382228.
  O-Phospho-L-serine <=> L-Cysteine. O-Phospho-L-serine + Hydrogen sulfide <=> L-Cysteine + Orthophosphate (R07274, EC 2.5.1.47). Catalysed by cysteine synthase: 100193476, 100216991, 100272829, 100280321, 100502310, 103638079, 103646469, 109939155, 109942192, 542438.
  N-Formyl-4-amino-5-aminomethyl-2-methylpyrimidine <=> 4-Amino-5-aminomethyl-2-methylpyrimidine. N-Formyl-4-amino-5-aminomethyl-2-methylpyrimidine + H2O <=> 4-Amino-5-aminomethyl-2-methylpyrimidine + Formate (R11313, EC 3.5.1.-). Catalysed by formylaminopyrimidine deformylase / aminopyrimidine aminohydrolase: TENA2 (100192786).
  4-Amino-5-aminomethyl-2-methylpyrimidine <=> 4-Amino-5-hydroxymethyl-2-methylpyrimidine. 4-Amino-5-aminomethyl-2-methylpyrimidine + H2O <=> 4-Amino-5-hydroxymethyl-2-methylpyrimidine + Ammonia (R09993, EC 3.5.99.-). Catalysed by formylaminopyrimidine deformylase / aminopyrimidine aminohydrolase: TENA2; thiamine phosphate phosphatase / amino-HMP aminohydrolase: 100275585, 103653246.
  Androstenedione <=> 5alpha-Androstane-3,17-dione. 5alpha-Androstane-3,17-dione + NADP+ <=> Androstenedione + NADPH + H+ (R10242, EC 1.3.1.22). Catalysed by 3-oxo-5-alpha-steroid 4-dehydrogenase 3 / polyprenol reductase: 100194237, 100502028.
  Estrone <=> Estradiol-17beta. Estradiol-17beta + NAD+ <=> Estrone + NADH + H+ (R02352, EC 1.1.1.62). Catalysed by 17beta-estradiol 17-dehydrogenase / very-long-chain 3-oxoacyl-CoA reductase: 103634953, 103638302, 103653730, 542359.
  Estriol <=> 16alpha-Hydroxyestrone. Estriol + NAD+ <=> 16alpha-Hydroxyestrone + NADH + H+ (R04681, EC 1.1.1.62). Catalysed by 17beta-estradiol 17-dehydrogenase / very-long-chain 3-oxoacyl-CoA reductase: 103634953, 103638302, 103653730, 542359.
  Estriol <=> 16alpha-Hydroxyestrone. Estriol + NADP+ <=> 16alpha-Hydroxyestrone + NADPH + H+ (R04682, EC 1.1.1.62). Catalysed by 17beta-estradiol 17-dehydrogenase / very-long-chain 3-oxoacyl-CoA reductase: 103634953, 103638302, 103653730, 542359.
  Estrone <=> Estradiol-17beta. Estradiol-17beta + NADP+ <=> Estrone + NADPH + H+ (R02353, EC 1.1.1.62). Catalysed by 17beta-estradiol 17-dehydrogenase / very-long-chain 3-oxoacyl-CoA reductase: 103634953, 103638302, 103653730, 542359.
  Thymidine <=> dTMP. ATP + Thymidine <=> ADP + dTMP (R01567, EC 2.7.1.21). Catalysed by thymidine kinase: 100144301.
  dTMP <=> dTDP. dTDP + H2O <=> dTMP + Orthophosphate (R02092, EC 3.6.1.5). Catalysed by apyrase: 100273224, 100273583, 100281594; apyrase: 100272244, 100381419, 103634608, 103647945, 103647994, 103654305.
  dTDP <=> dTTP. dTTP + H2O <=> dTDP + Orthophosphate (R02095, EC 3.6.1.5). Catalysed by apyrase: 100273224, 100273583, 100281594; apyrase: 100272244, 100381419, 103634608, 103647945, 103647994, 103654305.
  dTTP <=> dTMP. dTTP + H2O <=> dTMP + Diphosphate (R11323, EC 3.6.1.9). Catalysed by ectonucleotide pyrophosphatase/phosphodiesterase family member 1/3: 100280465.
  Thymidine <=> dTMP. dTMP + H2O <=> Thymidine + Orthophosphate (R01569, EC 3.1.3.5, 3.1.3.89). Catalysed by 5'/3'-nucleotidase: 100280755, 100284704, 103632103; 5'-deoxynucleotidase: 100281836, 100284692.
  8-Amino-7-oxononanoate <=> 7,8-Diaminononanoate. Spermidine + 8-Amino-7-oxononanoate <=> N-(3-Aminopropyl)-4-aminobutanal + 7,8-Diaminononanoate (R13517, EC 2.6.1.127). Catalysed by bifunctional dethiobiotin synthetase / spermidine---8-amino-7-oxononanoate transaminase: 100382888.
  7,8-Diaminononanoate <=> 8-Amino-7-(carboxyamino)nonanoate. 7,8-Diaminononanoate + CO2 <=> 8-Amino-7-(carboxyamino)nonanoate (R12933, EC 6.3.3.3). Catalysed by bifunctional dethiobiotin synthetase / spermidine---8-amino-7-oxononanoate transaminase: 100382888.
  Biotin <=> Biotinyl-5'-AMP. ATP + Biotin <=> Diphosphate + Biotinyl-5'-AMP (R01074, EC 6.3.4.10, 6.3.4.11, 6.3.4.15, 6.3.4.9). Catalysed by biotin---protein ligase: 103626660.
  Biotinyl-5'-AMP <=> Holo-[carboxylase]. Biotinyl-5'-AMP + Apo-[carboxylase] <=> AMP + Holo-[carboxylase] (R05145, EC 6.3.4.10, 6.3.4.11, 6.3.4.15, 6.3.4.9). Catalysed by biotin---protein ligase: 103626660.
  Allantoate <=> (S)-Ureidoglycine. Allantoate + H2O <=> (S)-Ureidoglycine + Ammonia + CO2 (R02423, EC 3.5.3.9). Catalysed by allantoate deiminase: 100284878.
  (S)-Ureidoglycine <=> (S)-Ureidoglycolate. (S)-Ureidoglycine + H2O <=> (S)-Ureidoglycolate + Ammonia (R05554, EC 3.5.3.26). Catalysed by (S)-ureidoglycine aminohydrolase: 100217019.
  (S)-Ureidoglycolate <=> Ammonia + Glyoxylate. (S)-Ureidoglycolate + H2O <=> Glyoxylate + 2 Ammonia + CO2 (R00469, EC 3.5.1.116). Catalysed by ureidoglycolate amidohydrolase: 100279195.
  Urea <=> HCO3-. Urea + 2 H2O <=> HCO3- + 2 Ammonia (R13420, EC 3.5.1.5). Catalysed by urease: 100277946.
  HCO3- <=> CO2. HCO3- + H+ <=> CO2 + H2O (R10092, EC 4.2.1.1). Catalysed by carbonic anhydrase: 100272439, 100274597, 100275493, 100283312, 100285064, 100382491; carbonic anhydrase: 100193864, 100272575, 100274185, 100279972, 100280638, 100282652, 100384165, 100384578.
  ADP-glucose <=> D-Glucose 1-phosphate. ADP-glucose + H2O <=> AMP + D-Glucose 1-phosphate (R00951, EC 3.6.1.21). Catalysed by ADP-sugar diphosphatase: 100277024.
  Starch <=> Dextrin. Starch <=> Dextrin + Maltose (R02112, EC 3.2.1.1, 3.2.1.2). Catalysed by alpha-amylase: 100273029, 100273593, 100283908, 100383492, 103651265, 542522; beta-amylase: 100192000, 100194176, 100278364, 100281141, 100281767, 100382206, 100502394, 103637673, 542472.
  Maltodextrin <=> Maltose. Maltodextrin + H2O <=> Maltose (R11262, EC 3.2.1.1, 3.2.1.2). Catalysed by alpha-amylase: 100273029, 100273593, 100283908, 100383492, 103651265, 542522; beta-amylase: 100192000, 100194176, 100278364, 100281141, 100281767, 100382206, 100502394, 103637673, 542472.
  Maltose <=> D-Glucose. Amylose + n D-Glucose <=> n Maltose (R05196, EC 2.4.1.25). Catalysed by 4-alpha-glucanotransferase: 100194185, 100381522.
  6-Pyruvoyltetrahydropterin <=> 6-Lactoyl-5,6,7,8-tetrahydropterin. 6-Lactoyl-5,6,7,8-tetrahydropterin + NADP+ <=> 6-Pyruvoyltetrahydropterin + NADPH + H+ (R04285, EC 1.1.1.184). Catalysed by carbonyl reductase 1: 100194367, 100383092, 100383687, 103653744.
  7,8-Dihydrobiopterin <=> Sepiapterin. 7,8-Dihydrobiopterin + NADP+ <=> Sepiapterin + NADPH + H+ (R02975, EC 1.1.1.184). Catalysed by carbonyl reductase 1: 100194367, 100383092, 100383687, 103653744.
  4a-Hydroxytetrahydrobiopterin <=> Dihydrobiopterin. 4a-Hydroxytetrahydrobiopterin <=> Dihydrobiopterin + H2O (R04734, EC 4.2.1.96). Catalysed by 4a-hydroxytetrahydrobiopterin dehydratase: 100282599.
  O-Acetyl-L-serine <=> S-Sulfo-L-cysteine. O-Acetyl-L-serine + Thiosulfate <=> S-Sulfo-L-cysteine + Acetate (R03132, EC 2.5.1.144). Catalysed by S-sulfo-L-cysteine synthase (O-acetyl-L-serine-dependent): 103651084.
  Naringenin <=> Naringenin 7-O-beta-D-glucoside. Naringenin 7-O-beta-D-glucoside + H2O <=> Naringenin + beta-D-Glucose (R13081, EC 3.2.1.21). Catalysed by beta-glucosidase: 100191390, 100279291, 100280148, 103625882, 103630392, 103654957, 541703, 542684; beta-glucosidase: 100193998, 100272792, 100274288, 100282438, 100284659, 103626358, 103634742, 103643865, 103646225, 103646226.
  Apigenin <=> Luteolin. Apigenin + [Reduced NADPH---hemoprotein reductase] + Oxygen <=> Luteolin + [Oxidized NADPH---hemoprotein reductase] + H2O (R06537, EC 1.14.14.82). Catalysed by flavonoid 3'-monooxygenase: 100273383, 100279887, 103653707.
  Apigenin <=> Naringenin. Naringenin + [Reduced NADPH---hemoprotein reductase] + Oxygen <=> Apigenin + [Oxidized NADPH---hemoprotein reductase] + 2 H2O (R12278, EC 1.14.19.76). Catalysed by flavone synthase II: 103641445, 103642652, 103646891.
  Tyramine <=> 4-Hydroxyphenylacetaldehyde. Tyramine + H2O + Oxygen <=> 4-Hydroxyphenylacetaldehyde + Ammonia + Hydrogen peroxide (R02382, EC 1.4.3.21). Catalysed by primary-amine oxidase: 100279491, 100383438, 103641531.
  Very-long-chain acyl-CoA <=> Very-long-chain trans-2,3-dehydroacyl-CoA. Very-long-chain acyl-CoA + NADP+ <=> Very-long-chain trans-2,3-dehydroacyl-CoA + NADPH + H+ (R10828, EC 1.3.1.93). Catalysed by very-long-chain enoyl-CoA reductase: 100191179.
  1,3-Diaminopropane <=> 3-Aminopropanal. 1,3-Diaminopropane + Oxygen + H2O <=> 3-Aminopropanal + Ammonia + Hydrogen peroxide (R03139, EC 1.4.3.21). Catalysed by primary-amine oxidase: 100279491, 100383438, 103641531.
  (S)-4-Hydroxymandelonitrile <=> Dhurrin. Dhurrin + H2O <=> (S)-4-Hydroxymandelonitrile + beta-D-Glucose (R10035, EC 3.2.1.21). Catalysed by beta-glucosidase: 100174972, 100192939, 100279348, 100279909, 100280071, 100281760, 100381862, 100501315, 100502335, 542414, 732807; beta-glucosidase: 100191390, 100279291, 100280148, 103625882, 103630392, 103654957, 541703, 542684; beta-glucosidase: 100193998, 100272792, 100274288, 100282438, 100284659, 103626358, 103634742, 103643865, 103646225, 103646226.
  Sphinganine <=> Sphinganine 1-phosphate. ATP + Sphinganine <=> ADP + Sphinganine 1-phosphate (R02976, EC 2.7.1.91). Catalysed by sphingosine kinase: 100284895, 100383275.
  Sphinganine 1-phosphate <=> Ethanolamine phosphate. Sphinganine 1-phosphate <=> Ethanolamine phosphate + Hexadecanal (R02464, EC 4.1.2.27). Catalysed by sphinganine-1-phosphate aldolase: 100281847.
  Sphinganine <=> Dihydroceramide. Dihydroceramide + H2O <=> Fatty acid + Sphinganine (R06518, EC 3.5.1.23). Catalysed by dihydroceramidase: 100273078, 100273412; neutral ceramidase: 100279713.
  Dihydroceramide <=> Phytoceramide. Dihydroceramide + 2 Ferrocytochrome b5 + Oxygen + 2 H+ <=> Phytoceramide + 2 Ferricytochrome b5 + H2O (R06526, EC 1.14.18.5). Catalysed by sphinganine C4-monooxygenase: 100273604, 100273655, 100277100, 100282881, 100283399, 103636134, 103651403, 103652928, 103655903, 107436073.
  Sphinganine <=> Phytosphingosine. Sphinganine + 2 Ferrocytochrome b5 + Oxygen + 2 H+ <=> Phytosphingosine + 2 Ferricytochrome b5 + H2O (R06525, EC 1.14.18.5). Catalysed by sphinganine C4-monooxygenase: 100273604, 100273655, 100277100, 100282881, 100283399, 103636134, 103651403, 103652928, 103655903, 107436073.
  Phytosphingosine <=> Phytoceramide. Phytoceramide + H2O <=> Fatty acid + Phytosphingosine (R06528, EC 3.5.1.23). Catalysed by neutral ceramidase: 100279713.
  N-Acylsphingosine <=> Ceramide 1-phosphate. ATP + N-Acylsphingosine <=> ADP + Ceramide 1-phosphate (R01495, EC 2.7.1.138). Catalysed by ceramide kinase: 100281194.
  N-Acylsphingosine <=> Sphingosine. Acyl-CoA + Sphingosine <=> CoA + N-Acylsphingosine (R01496, EC 2.3.1.291, 2.3.1.297). Catalysed by very-long-chain ceramide synthase: 100193560, 100216857, 100282784, 100282996, 103653686; ceramide synthase: 100192594, 100282886.
  N-Acylsphingosine <=> Glucosylceramide. Glucosylceramide + H2O <=> D-Glucose + N-Acylsphingosine (R01498, EC 3.2.1.45). Catalysed by non-lysosomal glucosylceramidase: 100279895, 103647301, 103652830.
  S-(Hydroxymethyl)glutathione <=> S-Formylglutathione. S-(Hydroxymethyl)glutathione + NAD+ <=> S-Formylglutathione + NADH + H+ (R06983, EC 1.1.1.284). Catalysed by S-(hydroxymethyl)glutathione dehydrogenase / alcohol dehydrogenase: 100193894, 100273217, 542459.
  S-Formylglutathione <=> Formate. S-Formylglutathione + H2O <=> Formate + Glutathione (R00527, EC 3.1.2.12). Catalysed by S-formylglutathione hydrolase: 100282053.
  (GlcNAc)2 (Man)5 (Asn)1 <=> (GlcNAc)3 (Man)5 (Asn)1. UDP-N-acetyl-D-glucosamine + G00012 <=> UDP + G00013 (R05983, EC 2.4.1.101). Catalysed by alpha-1,3-mannosyl-glycoprotein beta-1,2-N-acetylglucosaminyltransferase: 100274447.
  D-Galacturonate <=> 1-Phospho-alpha-D-galacturonate. ATP + D-Galacturonate <=> ADP + 1-Phospho-alpha-D-galacturonate (R01980, EC 2.7.1.44). Catalysed by galacturonokinase: 100272872.
  Molybdoenzyme molybdenum cofactor <=> Thio-molybdenum cofactor. Molybdoenzyme molybdenum cofactor + L-Cysteine + Reduced acceptor + H+ <=> Thio-molybdenum cofactor + L-Alanine + H2O + Acceptor (R11583, EC 2.8.1.9). Catalysed by molybdenum cofactor sulfurtransferase: 103629655, 103638882.
  Dopamine <=> 3,4-Dihydroxyphenylacetaldehyde. Dopamine + H2O + Oxygen <=> 3,4-Dihydroxyphenylacetaldehyde + Ammonia + Hydrogen peroxide (R04300, EC 1.4.3.21). Catalysed by primary-amine oxidase: 100279491, 100383438, 103641531.
  gamma-L-Glutamyl-L-cysteine <=> 5-Oxoproline + L-Cysteine (R02743, EC 4.3.2.9). Catalysed by gamma-glutamylcyclotransferase, plant: 100193117, 100284213, 103632484, 109945950, 109945951.
  5-Oxoproline <=> L-Glutamate. ATP + 5-Oxoproline + 2 H2O <=> ADP + Orthophosphate + L-Glutamate (R00251, EC 3.5.2.9). Catalysed by 5-oxoprolinase (ATP-hydrolysing): 103637109.
  Propanoate <=> Propanoyl-CoA. ATP + Propanoate + CoA <=> AMP + Diphosphate + Propanoyl-CoA (R00925, EC 6.2.1.1). Catalysed by acetyl-CoA synthetase: 100279194, 103646525.
  D-Tagatose 6-phosphate <=> D-Tagatose 1,6-bisphosphate. D-Tagatose 6-phosphate + ATP <=> D-Tagatose 1,6-bisphosphate + ADP (R03236, EC 2.7.1.11). Catalysed by 6-phosphofructokinase 1: 100191982, 100192478, 100279231, 100280694, 100281464, 100281585, 100281688, 100285548, 103629493, 103630144, 103630633, 103647427.
  D-Tagatose 6-phosphate <=> D-Tagatose 1,6-bisphosphate. CTP + D-Tagatose 6-phosphate <=> CDP + D-Tagatose 1,6-bisphosphate (R03237, EC 2.7.1.11). Catalysed by 6-phosphofructokinase 1: 100191982, 100192478, 100279231, 100280694, 100281464, 100281585, 100281688, 100285548, 103629493, 103630144, 103630633, 103647427.

The pathway described above: Metabolic pathways - Zea mays (maize)
KEGG pathway zma01100
